One subsystem of 52226.0 (lanl/friendlyNets), a genome-scale metabolic model of Mitsuokella multacida: 11 reactions and 12 genes.
The model file names no subsystems; reactions are grouped by the subsystem or pathway that their identifiers have in BiGG, VMH, KEGG or MetaCyc, so a group may be only a fragment of its pathway.

reaction | equation | compartment | EC | gene rule | PMID
5-Amino-2-oxopentanoate:2-oxoglutarate aminotransferase | 2-Oxoglutarate + L-histidinol-phosphate ⇌ imidazole acetol-phosphate + L-Glutamate | cytosol | 2.6.1.9 | WP_118176143.1 | -
1-(5-phospho-D-ribosyl)-ATP:diphosphate phospho-alpha-D-ribosyl-transferase | ATP + PRPP → Phosphoribosyl-ATP + PPi + H+ | cytosol | 2.4.2.17 | WP_118176142.1 or WP_270348116.1 | -
Phosphoribosyl-ATP pyrophosphohydrolase | H2O + Phosphoribosyl-ATP → PPi + 2 H+ + Phosphoribosyl-AMP | cytosol | 3.6.1.31 | WP_118176148.1 | -
1-(5-phospho-D-ribosyl)-AMP 1,6-hydrolase | Phosphoribosyl-AMP + H2O ⇌ phosphoribosylformiminoaicar-phosphate | cytosol | 3.5.4.19 | WP_118176148.1 | -
N-(5'-Phospho-D-ribosylformimino)-5-amino-1- (5''-phospho-D-ribosyl)-4-imidazolecarboxamide ketol-isomerase | H+ + phosphoribosylformiminoaicar-phosphate ⇌ phosphoribulosylformimino-AICAR-phosphate | cytosol | 5.3.1.16 | WP_118176146.1 | -
Imidazole-glycerol-3-phosphate synthase | L-Glutamine + phosphoribulosylformimino-AICAR-phosphate → D-erythro-imidazol-glycerol-phosphate + L-Glutamate + 2 H+ + AICAR | cytosol | 2.4.2.-, 4.1.3.-, 4.3.2.10 | WP_118176147.1 or WP_118176145.1 | -
D-erythro-1-(Imidazol-4-yl)glycerol 3-phosphate hydro-lyase | D-erythro-imidazol-glycerol-phosphate → H2O + imidazole acetol-phosphate | cytosol | 4.2.1.19 | WP_118176144.1 | -
L-Histidinol-phosphate phosphohydrolase | H2O + L-histidinol-phosphate → L-Histidinol + Phosphate | cytosol | 3.1.3.15 | WP_118176361.1 or WP_118175792.1 | -
L-Histidinol:NAD+ oxidoreductase | NAD + L-Histidinol ⇌ L-Histidinal + NADH + H+ | cytosol | 1.1.1.23 | WP_005840125.1 | -
L-Histidinal:NAD+ oxidoreductase | H2O + NAD + L-Histidinal → L-Histidine + NADH + 2 H+ | cytosol | 1.1.1.23 | WP_005840125.1 | -
Imidazole acetaldehyde:NAD+ oxidoreductase | Imidazole acetaldehyde + H2O + NAD → 4-Imidazoleacetate + NADH + 2 H+ | cytosol | 1.2.1.3 | WP_118175830.1 | -

Subsystem: Histidine metabolism